Pathway: Fructose and mannose metabolism - Synechococcus sp. PCC 6312
KEGG pathway syne00051
Organism: Synechococcus sp. PCC 6312 (Prokaryotes > Bacteria > Cyanobacteriota > Synechococcus)
The steps and any description are KEGG's general ones. This genome's genes are matched to them by orthology.
Class: Metabolism > Carbohydrate metabolism

GDP-Man biosynthesis, Fru-6P => GDP-Man (module M01000, complete in this genome):
1. D-Fructose 6-phosphate <=> D-Mannose 6-phosphate. D-Mannose 6-phosphate <=> D-Fructose 6-phosphate (R00772, EC 5.3.1.8). Catalysed by mannose-6-phosphate isomerase: Syn6312_3634.
2. D-Mannose 6-phosphate <=> D-Mannose 1-phosphate (R01818, EC 5.4.2.8). Catalysed by mannose-1-phosphate guanylyltransferase / phosphomannomutase: Syn6312_2522.
3. D-Mannose 1-phosphate => GDP-mannose. GTP + D-Mannose 1-phosphate <=> Diphosphate + GDP-mannose (R00885, EC 2.7.7.13). Catalysed by mannose-1-phosphate guanylyltransferase: Syn6312_1645, Syn6312_0318; mannose-1-phosphate guanylyltransferase / phosphomannomutase: Syn6312_2522.

GDP-L-Fuc biosynthesis, GDP-Man => GDP-L-Fuc (module M01016, complete in this genome):
1. GDP-mannose => GDP-4-dehydro-6-deoxy-D-mannose. GDP-mannose <=> GDP-4-dehydro-6-deoxy-D-mannose + H2O (R00888, EC 4.2.1.47). Catalysed by GDPmannose 4,6-dehydratase: Syn6312_0736, Syn6312_0118.
2. GDP-4-dehydro-6-deoxy-D-mannose => GDP-L-fucose. GDP-L-fucose + NADP+ <=> GDP-4-dehydro-6-deoxy-D-mannose + NADPH + H+ (R05692, EC 1.1.1.271). Catalysed by GDP-L-fucose synthase: Syn6312_0117.

Further reactions:
* D-Fructose => D-Fructose 6-phosphate. ATP + D-Fructose <=> ADP + D-Fructose 6-phosphate (R00760, EC 2.7.1.4). Catalysed by fructokinase: Syn6312_0619, Syn6312_2814.
* D-Fructose 6-phosphate => D-Fructose 1,6-bisphosphate. ATP + D-Fructose 6-phosphate <=> ADP + D-Fructose 1,6-bisphosphate (R00756, EC 2.7.1.11). Catalysed by ATP-dependent phosphofructokinase / diphosphate-dependent phosphofructokinase: Syn6312_0585.
* D-Fructose 1,6-bisphosphate => D-Fructose 6-phosphate. D-Fructose 1,6-bisphosphate + H2O <=> D-Fructose 6-phosphate + Orthophosphate (R00762, EC 3.1.3.11). Catalysed by fructose-1,6-bisphosphatase I: Syn6312_2939; fructose-1,6-bisphosphatase II / sedoheptulose-1,7-bisphosphatase: Syn6312_0968.
* D-Fructose 6-phosphate <=> D-Fructose 1,6-bisphosphate. Diphosphate + D-Fructose 6-phosphate <=> Orthophosphate + D-Fructose 1,6-bisphosphate (R00764, EC 2.7.1.90). Catalysed by ATP-dependent phosphofructokinase / diphosphate-dependent phosphofructokinase: Syn6312_0585.
* D-Fructose 1,6-bisphosphate <=> D-Glyceraldehyde 3-phosphate. D-Fructose 1,6-bisphosphate <=> Glycerone phosphate + D-Glyceraldehyde 3-phosphate (R01068, EC 4.1.2.13). Catalysed by fructose-bisphosphate aldolase, class II: Syn6312_0605.
* D-Glyceraldehyde 3-phosphate <=> Glycerone phosphate (R01015, EC 5.3.1.1). Catalysed by triosephosphate isomerase (TIM): Syn6312_2433.
* D-Fructose 1-phosphate <=> Glycerone phosphate + D-Glyceraldehyde (R02568, EC 4.1.2.13). Catalysed by fructose-bisphosphate aldolase, class II: Syn6312_0605.
* D-Sorbitol <=> D-Fructose. D-Sorbitol + NAD+ <=> D-Fructose + NADH + H+ (R00875, EC 1.1.1.14). Catalysed by L-iditol 2-dehydrogenase: Syn6312_3020, Syn6312_3573.

Modules complete in this genome:
* GDP-L-Fuc biosynthesis, GDP-Man => GDP-L-Fuc (M01016)
* GDP-Man biosynthesis, Fru-6P => GDP-Man (M01000)
